Threonine and Homoserine Biosynthesis in Clostridium tetani E88
Subsystem of Clostridium tetani E88 SEED model (ModelSEED/ProjectNotebooks), a genome-scale metabolic model of Clostridium tetani E88. It holds 4 reactions and 7 genes.

1. ATP:L-aspartate 4-phosphotransferase, EC 2.7.2.4
   ATP + L-Aspartate + H+ <=> ADP + 4-Phospho-L-aspartate  (cytosol)
   Genes: peg.1134 or peg.2115

2. L-Aspartate-4-semialdehyde:NADP+ oxidoreductase (phosphorylating), EC 1.2.1.11
   NADPH + 4-Phospho-L-aspartate => NADP + Phosphate + L-Aspartate4-semialdehyde  (cytosol)
   Genes: peg.2056

3. L-Homoserine:NAD+ oxidoreductase, EC 1.1.1.3
   NAD + L-Homoserine <=> NADH + H+ + L-Aspartate4-semialdehyde  (cytosol)
   Genes: peg.2114 or peg.765

4. O-Phospho-L-homoserine phospho-lyase (adding water), EC 4.2.3.1
   H2O + O-Phospho-L-homoserine => Phosphate + H+ + L-Threonine  (cytosol)
   Genes: peg.2117 or peg.472

Genes: peg.1134, peg.2115, peg.2056, peg.2114, peg.765, peg.2117, peg.472